One subsystem of NL_bin_23_pep (JianfengLiu1/Biohydrogen_GEMs_iMeta), a genome-scale metabolic model of an organism or community that the file does not name: 11 reactions and 4 genes.
The model file names no subsystems; reactions are grouped by the subsystem or pathway that their identifiers have in BiGG, VMH, KEGG or MetaCyc, so a group may be only a fragment of its pathway.

reaction | equation | compartment | EC | gene rule | PMID
Aspartate kinase | L-Aspartate + ATP <=> 4-Phospho-L-aspartate + ADP | cytosol | 2.7.2.4 | - | -
Aspartate-semialdehyde dehydrogenase | L-Aspartate 4-semialdehyde + NADP+ + Phosphate <=> 4-Phospho-L-aspartate + H+ + NADPH | cytosol | 1.2.1.11 | NL_bin_23_GM000102 | -
Homoserine dehydrogenase (NADPH) | L-Homoserine + NADP+ <=> L-Aspartate 4-semialdehyde + H+ + NADPH | cytosol | 1.1.1.3 | NL_bin_23_GM001365 | -
Dihydrodipicolinate synthase | L-Aspartate 4-semialdehyde + Pyruvate => 2,3-Dihydrodipicolinate + 2 H2O + H+ | cytosol | - | - | -
Dihydrodipicolinate reductase (NADPH) | 2,3-Dihydrodipicolinate + H+ + NADPH => NADP+ + 2,3,4,5-Tetrahydrodipicolinate | cytosol | 1.3.1.26 | - | -
Threonine aldolase | L-Threonine => Acetaldehyde + Glycine | cytosol | 4.1.2.48, 4.1.2.5 | NL_bin_23_GM000260 or NL_bin_23_GM001022 | -
Homoserine kinase | L-Homoserine + ATP => O-Phospho-L-homoserine + ADP + H+ | cytosol | 2.7.1.39 | - | -
Succinyldiaminopimelate transaminase | N-Succinyl-LL-2,6-diaminoheptanedioate + 2-Oxoglutarate <=> N-Succinyl-2-L-amino-6-oxoheptanedioate + L-Glutamate | cytosol | 2.6.1.17 | - | -
Succinyl-diaminopimelate desuccinylase | H2O + N-Succinyl-LL-2,6-diaminoheptanedioate => LL-2,6-Diaminoheptanedioate + Succinate | cytosol | 3.5.1.18 | - | -
Diaminopimelate epimerase | LL-2,6-Diaminoheptanedioate <=> Meso-2,6-Diaminoheptanedioate | cytosol | 5.1.1.7 | - | -
L aminoadipate semialdehyde dehydrogenase  NADH | L 2 Aminoadipate + ATP + H+ + NADH => L 2 Aminoadipate 6 semialdehyde + AMP + NAD+ + Diphosphate | cytosol | 1.2.1.31 | - | -

Subsystem: Threonine and Lysine Metabolism